AGORA2 Staphylococcus aureus M0478: Glyoxylate and dicarboxylate metabolism
Organism: Staphylococcus aureus M0478
7 reactions and 9 genes.

1. Formate Dehydrogenase (FDH), EC 1.2.1.2
   Formate + NAD+ => CO2 + NADH  (cytosol)
   Genes: U19_RS14915 or U19_RS04370 or U19_RS14775

2. Glycoaldehyde:CO2 ligase (GCALDL), EC 4.1.1.40
   CO2 + glycolaldehyde => H+ + 3-hydroxypyruvate  (cytosol)

3. glu-L[c]:ferredoxin oxidoreductase (transaminating) (GLFRDO), EC 1.4.7.1
   Oxidized ferredoxin + 2 L-glutamate <=> 2-Oxoglutarate + Reduced ferredoxin + L-glutamine  (cytosol)
   Genes: U19_RS15660

4. Glyoxylate Oxidase (GLXO1)
   glyoxylate + H2O + NAD+ => 2 H+ + NADH + oxalate(2-)  (cytosol)
   Genes: U19_RS13405 or U19_RS14000

5. Glycolate dehydrogenase (NAD) (GLYCLTDx), EC 1.1.1.26
   glyoxylate + H+ + NADH => glycolate + NAD+  (cytosol)
   Genes: (U19_RS14890 or U19_RS07960) and (U19_RS14890 or U19_RS07960)

6. Glycolate Dehydrogenase (NADP) (GLYCLTDy), EC 1.1.1.79
   glyoxylate + H+ + NADPH => glycolate + NADP+  (cytosol)
   Genes: (U19_RS07960 or U19_RS14890) and (U19_RS14890 or U19_RS07960)

7. Phosphoglycolate Phosphatase (PGLYCP), EC 3.1.3.18
   2-phosphonatoglycolate(3-) + H2O => glycolate + phosphate  (cytosol)
   Genes: U19_RS14975

Genes: U19_RS14915, U19_RS04370, U19_RS14775, U19_RS15660, U19_RS13405, U19_RS14000, U19_RS14890, U19_RS07960, U19_RS14975